Arginine and proline metabolism - Treponema pallidum subsp. pallidum Sea 81-4
KEGG pathway tpas00330
Organism: Treponema pallidum subsp. pallidum Sea 81-4 (Prokaryotes > Bacteria > Spirochaetota > Treponema)
The steps and any description are KEGG's general ones. This genome's genes are matched to them by orthology.
Only part of this genome's gene assignments is listed here.
Class: Metabolism > Amino acid metabolism

Proline biosynthesis, glutamate => proline (module M00015, complete in this genome):
1. L-Glutamate => L-Glutamyl 5-phosphate. ATP + L-Glutamate <=> ADP + L-Glutamyl 5-phosphate (R00239, EC 2.7.2.11). Catalysed by glutamate 5-kinase: TPSea814_000351.
2. L-Glutamyl 5-phosphate => L-Glutamate 5-semialdehyde. L-Glutamate 5-semialdehyde + Orthophosphate + NADP+ <=> L-Glutamyl 5-phosphate + NADPH + H+ (R03313, EC 1.2.1.41). Catalysed by glutamate-5-semialdehyde dehydrogenase: proA (TPSea814_000350).
3. L-Glutamate 5-semialdehyde <=> (S)-1-Pyrroline-5-carboxylate. L-Glutamate 5-semialdehyde <=> (S)-1-Pyrroline-5-carboxylate + H2O (R03314). Non-enzymatic.
4. (S)-1-Pyrroline-5-carboxylate <=> L-Proline. L-Proline + NADP+ <=> (S)-1-Pyrroline-5-carboxylate + NADPH + H+ (R01251, EC 1.5.1.2). Catalysed by pyrroline-5-carboxylate reductase: TPSea814_000797.

Further reactions:
(S)-1-Pyrroline-5-carboxylate <=> L-Proline. L-Proline + NAD+ <=> (S)-1-Pyrroline-5-carboxylate + NADH + H+ (R01248, EC 1.5.1.2). Catalysed by pyrroline-5-carboxylate reductase: TPSea814_000797.
L-1-Pyrroline-3-hydroxy-5-carboxylate => Hydroxyproline. Hydroxyproline + NAD+ <=> L-1-Pyrroline-3-hydroxy-5-carboxylate + NADH + H+ (R03291, EC 1.5.1.2). Catalysed by pyrroline-5-carboxylate reductase: TPSea814_000797.
L-1-Pyrroline-3-hydroxy-5-carboxylate => Hydroxyproline. Hydroxyproline + NADP+ <=> L-1-Pyrroline-3-hydroxy-5-carboxylate + NADPH + H+ (R03293, EC 1.5.1.2). Catalysed by pyrroline-5-carboxylate reductase: TPSea814_000797.
L-erythro-4-Hydroxyglutamate => (4R)-4-Hydroxy-2-oxoglutarate. L-erythro-4-Hydroxyglutamate + 2-Oxoglutarate <=> (4R)-4-Hydroxy-2-oxoglutarate + L-Glutamate (R05052, EC 2.6.1.1). Catalysed by aspartate aminotransferase: TPSea814_000223.

Modules complete in this genome:
Proline biosynthesis, glutamate => proline (M00015)
